A KEGG organism pathway
Organism: Bradyrhizobium genosp. A (Prokaryotes > Bacteria > Alphaproteobacteria > Bradyrhizobium)
The steps and any description are KEGG's general ones. This genome's genes are matched to them by orthology.
Only part of this genome's gene assignments is listed here.

Reactions:
  Crotonoyl-CoA => (S)-3-Hydroxybutanoyl-CoA. (S)-3-Hydroxybutanoyl-CoA <=> Crotonoyl-CoA + H2O (R03026, EC 4.2.1.17). Catalysed by enoyl-CoA hydratase: ACP2YP_13550.
  [Dihydrolipoyllysine-residue succinyltransferase] S-glutaryldihydrolipoyllysine => Glutaryl-CoA. Glutaryl-CoA + Enzyme N6-(dihydrolipoyl)lysine <=> CoA + [Dihydrolipoyllysine-residue succinyltransferase] S-glutaryldihydrolipoyllysine (R02571, EC 2.3.1.61). Catalysed by 2-oxoglutarate dehydrogenase E2 component (dihydrolipoamide succinyltransferase): odhB (ACP2YP_02295).
  Enzyme N6-(dihydrolipoyl)lysine => Enzyme N6-(lipoyl)lysine. Enzyme N6-(dihydrolipoyl)lysine + NAD+ <=> Enzyme N6-(lipoyl)lysine + NADH + H+ (R07618, EC 1.8.1.4). Catalysed by dihydrolipoyl dehydrogenase: lpdA (ACP2YP_02305), lpdA (ACP2YP_21340).
  Acetoacetate + Butanoyl-CoA => Acetoacetyl-CoA. Butanoyl-CoA + Acetoacetate <=> Butanoic acid + Acetoacetyl-CoA (R01365, EC 2.8.3.9). Catalysed by acetate CoA/acetoacetate CoA-transferase alpha subunit: ACP2YP_23690.
  4-Trimethylammoniobutanal => 4-Trimethylammoniobutanoate. 4-Trimethylammoniobutanal + NAD+ + H2O <=> 4-Trimethylammoniobutanoate + NADH + H+ (R03283, EC 1.2.1.3). Catalysed by aldehyde dehydrogenase (NAD+): ACP2YP_05825.

Name of this pathway: Lysine degradation - Bradyrhizobium genosp. A
KEGG pathway bgea00310
Class: Metabolism > Amino acid metabolism
